One subsystem of Prokaryote_Universal (emmamglass/reconstructor), a genome-scale metabolic model of an organism or community that the file does not name: 3 reactions.
The model file names no subsystems; reactions are grouped by the subsystem or pathway that their identifiers have in BiGG, VMH, KEGG or MetaCyc, so a group may be only a fragment of its pathway.

- NAD + CoA + Pyruvate <=> NADH + CO2 + Acetyl-CoA in the cytosol. pyruvate:NAD+ 2-oxidoreductase (CoA-acetylating) (EC 1.2.1.-, 1.2.1.M10, 1.2.4.1), no gene assigned.
- NAD + CoA + Pyruvate <=> NADH + CO2 + Acetyl-CoA in the cytosol. PYRUVDEH-RXN (EC 1.2.1.-, 1.2.1.M10, 1.2.4.1), no gene assigned.
- NAD + CoA + Pyruvate <=> NADH + CO2 + Acetyl-CoA in the cytosol. Pyruvate Dehydrogenase (EC 1.2.1.-, 1.2.1.M10, 1.2.4.1), no gene assigned.

Subsystem: pyruvate fermentation to acetate and lactate I